Pseudomonas_aeruginosa_PAO1_SEED_model (yw595/SEED), a genome-scale metabolic model of Pseudomonas aeruginosa PAO1: subsystems with one or two reactions
The model file names no subsystems; reactions are grouped by the subsystem or pathway that their identifiers have in BiGG, VMH, KEGG or MetaCyc, so a group may be only a fragment of its pathway.

catechol degradation to beta-ketoadipate
- Muconolactone <=> H+ + cis,cis-Muconate in the cytosol. 2,5-Dihydro-5-oxofuran-2-acetate lyase (decyclizing) (EC 5.5.1.1), encoded by catB [PA2509].
- Muconolactone <=> 3-oxoadipate-enol-lactone in the cytosol. 2-Oxo-2,5-dihydrofuran-5-acetate delta3-delat2-isomerase (EC 5.3.3.4), encoded by catC [PA2508].

Penicillin and cephalosporin biosynthesis
- H2O + Penam => H+ + Penicilloic acid in the cytosol. Penicillin hydrolase (EC 3.5.2.6), encoded by ampC [PA4110].

Phosphonate and phosphinate metabolism
- Pyruvate + Ciliatine <=> L-Alanine + Phosphonoacetaldehyde in the cytosol. (2-Aminoethyl)phosphonate:pyruvate aminotransferase (EC 2.6.1.37), encoded by phnW [PA1310].
- H2O + Phosphonoacetaldehyde => Phosphate + Acetaldehyde in the cytosol. 2-Phosphonoacetaldehyde phosphonohydrolase (EC 3.11.1.1), encoded by phnX [PA1311].

stearate biosynthesis III (fungi)
- H+ + Malonyl-acyl-carrierprotein- + Palmitoyl-ACP <=> CO2 + ACP + 3-Oxostearoyl-[acp] in the cytosol. Hexadecanoyl-[acyl-carrier-protein]:malonyl-[acyl-carrier-protein]  C-acyltransferase, encoded by fabB [PA1609].

Aminobenzoate degradation
- H+ + Benzoylformate => CO2 + Benzaldehyde in the cytosol. benzoylformate carboxy-lyase (EC 4.1.1.7), encoded by mdlC [PA4901].

superpathway of cytosolic glycolysis (plants), pyruvate dehydrogenase and TCA cycle
- NAD + CoA + 2-Oxoglutarate <=> NADH + CO2 + Succinyl-CoA in the cytosol. 2-Oxogluterate dehydrogenase (EC 1.8.1.4), encoded by PA1585,PA4829,PA1586.

Phenylalanine metabolism
- Acetyl-CoA + Succinyl-CoA <=> CoA + 3-Oxoadipyl-CoA in the cytosol. Succinyl-CoA:acetyl-CoA C-acyltransferase (EC 2.3.1.16), encoded by pcaF [PA0228].
- 2-Oxoglutarate + L-Phenylalanine <=> L-Glutamate + Phenylpyruvate in the cytosol. L-Phenylalanine:2-oxoglutarate aminotransferase (EC 2.6.1.1, 2.6.1.9), encoded by PA0870,PA3139.

phenazine-1-carboxylate biosynthesis
- L-Glutamine + Chorismate <=> L-Glutamate + 2-amino-2-deoxyisochorismic acid in the cytosol. phenazine-1-carboxylic acid synthesis, step 1 (EC 2.6.1.86), encoded by PA1903,PA4214.
- H2O + 2-amino-2-deoxyisochorismic acid <=> Pyruvate + H+ + trans-2,3-dihydro-3-hydroxyanthranilic acid in the cytosol. phenazine-1-carboxylic acid synthesis, step 2 (EC 3.3.2.15), encoded by PA4213,PA1902.

ATP biosynthesis
- ADP [cytosol] + Phosphate [cytosol] + 4 H+ [extracellular] <=> H2O [cytosol] + ATP [cytosol] + 3 H+ [cytosol]. ATP synthase (four protons for one ATP) (EC 3.6.3.14, 7.1.2.2), encoded by PA1697,PA1104,PA5553,PA5555,PA5557,PA5558,PA5559,PA5554,PA5561,PA5560,PA5556.

Chloroalkane and chloroalkene degradation
- H2O + NAD + Formaldehyde <=> NADH + Formate + 2 H+ in the cytosol. Formaldehyde:NAD+ oxidoreductase (EC 1.2.1.46), encoded by fdhA [PA5421].

S-methyl-5-thio-alpha-D-ribose 1-phosphate degradation II
- MTTL + O-Acetyl-L-homoserine <=> Acetate + L-Methionine + H+ in the cytosol. O-Acetyl-L-homoserine acetate-lyase (adding methanethiol) (EC 2.5.1.49), encoded by metY [PA5025].

superpathway of (Kdo)2-lipid A biosynthesis
- D-Arabinose5-phosphate <=> D-Ribulose5-phosphate in the cytosol. D-Arabinose-5-phosphate ketol-isomerase (EC 5.3.1.13), encoded by PA4457.

2-deoxy-D-glucose 6-phosphate degradation
- NAD + 2-Deoxy-D-gluconate <=> NADH + H+ + 3-Dehydro-2-deoxy-D-gluconate in the cytosol. 2-deoxy-D-gluconate 3-dehydrogenase (EC 1.1.1.125), encoded by PA4079,PA3387,PA4098,PA2892.

L-lysine biosynthesis I
- Pyruvate + L-Aspartate4-semialdehyde => 2 H2O + H+ + Dihydrodipicolinate in the cytosol. L-Aspartate-4-semialdehyde hydro-lyase (adding pyruvate and (EC 4.2.1.52), encoded by PA0223,PA1254,PA4188,PA1010.

Fatty acid elongation
- (S)-3-Hydroxyacyl-CoA <=> H2O + trans-2-Enoyl-CoA in the cytosol. (3S)-3-Hydroxyacyl-CoA hydro-lyase (EC 4.2.1.17), encoded by PA1737,PA3014.

Methane metabolism
- H2O + D-fructose-1,6-bisphosphate => Phosphate + H+ + D-fructose-6-phosphate in the cytosol. D-Fructose-1,6-bisphosphate 1-phosphohydrolase (EC 3.1.3.11), encoded by fbp [PA5110].

Cyanoamino acid metabolism
- H2O + Formamide => NH3 + Formate in the cytosol. Formamide amidohydrolase (EC 3.5.1.49), encoded by amiE [PA3366].

pentose phosphate pathway (oxidative branch) I
- NADP + D-glucose-6-phosphate <=> NADPH + H+ + 6-phospho-D-glucono-1-5-lactone in the cytosol. D-Glucose-6-phosphate:NADP+ 1-oxoreductase (EC 1.1.1.363, 1.1.1.49), encoded by PA5439,PA3183.

superpathway of purine nucleotides de novo biosynthesis II
- ATP + Formate + GAR => ADP + Phosphate + H+ + N-Formyl-GAR in the cytosol. glycinamide ribonucleotide transformylase (EC 2.1.2.-), encoded by PA3751,PA0836.

enterobacterial common antigen biosynthesis
- UDP-N-acetylglucosamine + Undecaprenylphosphate <=> UMP + Undecaprenyl diphospho N-acetyl-glucosamine in the cytosol. UDP-N-acetylglucosamine:undecaprenylphosphate N-acetylglucosamine -1-phosphate transferase (EC 2.7.8.33), encoded by wbpL [PA3145].

Biosynthesis of siderophore group nonribosomal peptides
- H2O + Isochorismate => Pyruvate + 2,3-Dihydroxy-2,3-dihydrobenzoate in the cytosol. Isochorismate pyruvate-hydrolase (EC 3.3.2.1), encoded by PA1902,PA4213.

superpathway of branched chain amino acid biosynthesis
- NADPH + H+ + 2-Aceto-2-hydroxybutanoate <=> NADP + 2,3-Dihydroxy-3-methylvalerate in the cytosol. ketol-acid reductoisomerase (2-Acetolactate) (EC 1.1.1.86), encoded by ilvC [PA4694].

Lysine degradation
- L-Lysine + H+ => CO2 + Cadaverine in the cytosol. L-Lysine carboxy-lyase (EC 4.1.1.18), encoded by ldcA [PA1818].

superpathway of fatty acid biosynthesis initiation (E. coli)
- H+ + Malonyl-acyl-carrierprotein- => CO2 + Acetyl-ACP in the cytosol. Malonyl-ACP decarboxylase (EC 2.3.1.-, 2.3.1.41, 4.1.1.-), encoded by PA1373,PA2965.

molybdenum cofactor biosynthesis
- H2O [cytosol] + ATP [cytosol] + Molybdate [extracellular] => ADP [cytosol] + Phosphate [cytosol] + H+ [cytosol] + Molybdate [cytosol]. molybdate transport via ABC system (EC 3.6.3.29, 3.A.1.8.-), encoded by PA1861,PA1863,PA1862.

pyruvate fermentation to acetate and lactate I
- NAD + CoA + Pyruvate <=> NADH + CO2 + Acetyl-CoA in the cytosol. pyruvate:NAD+ 2-oxidoreductase (CoA-acetylating) (EC 1.2.4.1), encoded by PA5016,PA3416,PA3417,PA4829,PA5015.

(aminomethyl)phosphonate degradation
- H2O + PPi => 2 Phosphate + 2 H+ in the cytosol. Pyrophosphate phosphohydrolase (EC 3.6.1.1), encoded by ppa [PA4031].

Selenocompound metabolism
- H2O + ATP + Selenide <=> Phosphate + AMP + 2 H+ + Selenophosphate in the cytosol. ATP:selenide, water phosphotransferase (EC 2.7.9.3), encoded by selD [PA1642].

superoxide radicals degradation
- 2 O2- => O2 + H2O2 in the cytosol. Superoxide:superoxide oxidoreductase (EC 1.15.1.1), encoded by PA4468,PA4366.

Carbon fixation pathways in prokaryotes
- FAD + Succinate <=> Fumarate + FADH2 in the cytosol. Succinate:(acceptor) oxidoreductase (EC 1.3.99.1), encoded by sdhC [PA1581] and sdhB [PA1584] and sdhD [PA1582] and sdhA [PA1583].

Starch and sucrose metabolism
- Maltose <=> TRHL in the cytosol. Maltose alpha-D-glucosylmutase (EC 5.4.99.16), encoded by PA2152.
- H2O + TRHL <=> 2 D-Glucose in the cytosol. alpha,alpha-Trehalose glucohydrolase (EC 3.2.1.28), encoded by treA [PA2416].